Pathway: Biosynthesis of amino acids - Mycoplasma feriruminatoris
KEGG pathway mfer01230
Organism: Mycoplasma feriruminatoris (Prokaryotes > Bacteria > Mycoplasmatota > Mycoplasma)
Genes are placed on KEGG's reference pathway by orthology. The organism may not use every step.
Class: Pathway map

[Glycolysis, core module involving three-carbon compounds (module M00002, complete in this genome)]
1) Glycerone phosphate <=> D-Glyceraldehyde 3-phosphate. D-Glyceraldehyde 3-phosphate <=> Glycerone phosphate (R01015, EC 5.3.1.1). Catalysed by triosephosphate isomerase (TIM): tpiA (D500_00155).
2) D-Glyceraldehyde 3-phosphate <=> 3-Phospho-D-glyceroyl phosphate. D-Glyceraldehyde 3-phosphate + Orthophosphate + NAD+ <=> 3-Phospho-D-glyceroyl phosphate + NADH + H+ (R01061, EC 1.2.1.12). Catalysed by glyceraldehyde 3-phosphate dehydrogenase (phosphorylating): gap (D500_00280).
3) 3-Phospho-D-glyceroyl phosphate <=> 3-Phospho-D-glycerate. ATP + 3-Phospho-D-glycerate <=> ADP + 3-Phospho-D-glyceroyl phosphate (R01512, EC 2.7.2.3). Catalysed by phosphoglycerate kinase: pgk (D500_00281).
4) 3-Phospho-D-glycerate <=> 2-Phospho-D-glycerate. 2-Phospho-D-glycerate <=> 3-Phospho-D-glycerate (R01518, EC 5.4.2.12). Catalysed by 2,3-bisphosphoglycerate-independent phosphoglycerate mutase: gpml (D500_00153).
5) 2-Phospho-D-glycerate <=> Phosphoenolpyruvate. 2-Phospho-D-glycerate <=> Phosphoenolpyruvate + H2O (R00658, EC 4.2.1.11). Catalysed by enolase 1/2/3: eno (D500_00692).
6) Phosphoenolpyruvate => Pyruvate. ATP + Pyruvate <=> ADP + Phosphoenolpyruvate (R00200, EC 2.7.1.40). Catalysed by pyruvate kinase: pyk (D500_00684).

[Pentose phosphate pathway, non-oxidative phase, fructose-6P => ribose-5P (module M00007, partly present)]
1) D-Fructose 6-phosphate + D-Glyceraldehyde 3-phosphate <=> D-Erythrose 4-phosphate + D-Xylulose 5-phosphate (R01067, EC 2.2.1.1). Catalysed by transketolase: tkt (D500_00591).
2) D-Erythrose 4-phosphate + D-Fructose 6-phosphate <=> Sedoheptulose 7-phosphate + D-Glyceraldehyde 3-phosphate. Reaction R08575. No gene is listed for this step.
3) Sedoheptulose 7-phosphate + D-Glyceraldehyde 3-phosphate <=> D-Ribose 5-phosphate + D-Xylulose 5-phosphate (R01641, EC 2.2.1.1). Catalysed by transketolase: tkt.
4) D-Xylulose 5-phosphate <=> D-Ribulose 5-phosphate. D-Ribulose 5-phosphate <=> D-Xylulose 5-phosphate (R01529, EC 5.1.3.1). Catalysed by ribulose-phosphate 3-epimerase: D500_00569, rpe (D500_00639).
5) D-Ribulose 5-phosphate <=> D-Ribose 5-phosphate. D-Ribose 5-phosphate <=> D-Ribulose 5-phosphate (R01056, EC 5.3.1.6). Catalysed by ribose 5-phosphate isomerase B: rpiB (D500_00781).

[Formaldehyde assimilation, ribulose monophosphate pathway (module M00345, partly present)]
1) D-Ribulose 5-phosphate + Formaldehyde <=> D-arabino-Hex-3-ulose 6-phosphate. Reaction R05338. No gene is listed for this step.
2) D-arabino-Hex-3-ulose 6-phosphate <=> D-Fructose 6-phosphate. Reaction R05339. No gene is listed for this step.
3) D-Fructose 6-phosphate <=> D-Fructose 1,6-bisphosphate. ATP + D-Fructose 6-phosphate <=> ADP + D-Fructose 1,6-bisphosphate (R00756, EC 2.7.1.11). Catalysed by 6-phosphofructokinase 1: pfkA (D500_00685).
4) D-Fructose 1,6-bisphosphate <=> D-Glyceraldehyde 3-phosphate. D-Fructose 1,6-bisphosphate <=> Glycerone phosphate + D-Glyceraldehyde 3-phosphate (R01068, EC 4.1.2.13). Catalysed by fructose-bisphosphate aldolase, class II: fba (D500_00126).

[Further reactions]
* N-Succinyl-LL-2,6-diaminoheptanedioate => LL-2,6-Diaminoheptanedioate. N-Succinyl-LL-2,6-diaminoheptanedioate + H2O <=> Succinate + LL-2,6-Diaminoheptanedioate (R02734, EC 3.5.1.18). Catalysed by succinyl-diaminopimelate desuccinylase: D500_00404.
* L-Cystathionine => L-Homocysteine. L-Cystathionine + H2O <=> L-Homocysteine + Ammonia + Pyruvate (R01286, EC 4.4.1.13). Catalysed by cysteine-S-conjugate beta-lyase: D500_00171.
* L-Threonine => 2-Oxobutanoate. L-Threonine <=> 2-Oxobutanoate + Ammonia (R00996, EC 4.3.1.19). Catalysed by threonine dehydratase: ilvA (D500_00112).
* L-Methionine => S-Adenosyl-L-methionine. Orthophosphate + Diphosphate + S-Adenosyl-L-methionine <=> ATP + L-Methionine + H2O (R00177, EC 2.5.1.6). Catalysed by S-adenosylmethionine synthetase: metK (D500_00476).
* S-Adenosyl-L-homocysteine => S-Ribosyl-L-homocysteine. S-Adenosyl-L-homocysteine + H2O <=> S-Ribosyl-L-homocysteine + Adenine (R00194, EC 3.2.2.9). Catalysed by adenosylhomocysteine nucleosidase: mtnN (D500_00527).
* Carbamoyl phosphate + L-Ornithine => L-Citrulline. Carbamoyl phosphate + L-Ornithine <=> Orthophosphate + L-Citrulline (R01398, EC 2.1.3.3). Catalysed by ornithine carbamoyltransferase: D500_00763, D500_00767.
* D-Ribose 5-phosphate => 5-Phospho-alpha-D-ribose 1-diphosphate. ATP + D-Ribose 5-phosphate <=> AMP + 5-Phospho-alpha-D-ribose 1-diphosphate (R01049, EC 2.7.6.1). Catalysed by ribose-phosphate pyrophosphokinase: prs (D500_00851).
* L-Aspartate => L-Asparagine. ATP + L-Aspartate + Ammonia <=> AMP + Diphosphate + L-Asparagine (R00483, EC 6.3.1.1). Catalysed by aspartate--ammonia ligase: D500_00853.
* Glycine <=> L-Serine. 5,10-Methylenetetrahydrofolate + Glycine + H2O <=> Tetrahydrofolate + L-Serine (R00945, EC 2.1.2.1). Catalysed by glycine hydroxymethyltransferase: glyA (D500_00780).
* L-Serine => Pyruvate. L-Serine <=> Pyruvate + Ammonia (R00220, EC 4.3.1.19). Catalysed by threonine dehydratase: ilvA.

[Modules complete in this genome]
* Glycolysis, core module involving three-carbon compounds (M00002)
* PRPP biosynthesis, ribose-5P => PRPP (M00005)
